Path2Models BMID000000141309: Propanoate metabolism
Organism: Escherichia coli O157:H7 str. Sakai
21 reactions and 38 genes.
The model assigns no subsystems; reactions are grouped by the KEGG pathway of their KEGG reaction, so a group may be only a fragment of its pathway. Arrows are two-way because the pipeline did not curate directions.

1. Acetyl-CoA:acetyl-CoA C-acetyltransferase, EC 2.3.1.16, 2.3.1.9
   CoA + acetoacetyl-CoA(4-) <-> 2 acetyl-CoA(4-)  (intracellular)
   Genes: ECs3701

2. Acetyl-CoA:carbon-dioxide ligase (ADP-forming), EC 6.4.1.2
   H(+) + malonyl-CoA(5-) + ADP + phosphate <-> acetyl-CoA(4-) + ATP + bicarbonate  (intracellular)
   Genes: ECs0187 or ECs3200 or ECs4127 or ECs4128

3. 3-Hydroxypropionyl-CoA hydro-lyase, EC 4.2.1.116, 4.2.1.17
   H2O + acryloyl-CoA(4-) <-> 3-hydroxypropanoyl-CoA(4-)  (intracellular)
   Genes: ECs3224 or ECs4774 or MetaCyc_GJFA_382_MONOMER

4. beta-alanine:2-oxoglutarate aminotransferase, EC 2.6.1.19, 2.6.1.55
   3-oxopropanoate + L-glutamate <-> beta-alanine zwitterion + 2-oxoglutarate  (intracellular)
   Genes: ECs1879 or ECs3523 or MetaCyc_GJFA_1855_MONOMER or MetaCyc_GJFA_3487_MONOMER

5. L-Alanine:3-oxopropanoate aminotransferase, EC 2.6.1.18
   3-oxopropanoate + L-alanine zwitterion <-> beta-alanine zwitterion + pyruvate  (intracellular)
   Genes: ECs1879 or ECs3523

6. (2S,3R)-3-hydroxybutane-1,2,3-tricarboxylate pyruvate-lyase (succinate-forming), EC 4.1.3.30
   pyruvate + succinate(2-) <-> (2S,3R)-3-hydroxybutane-1,2,3-tricarboxylate  (intracellular)
   Genes: ECs0385 or MetaCyc_GJFA_379_MONOMER

7. (2S,3R)-3-Hydroxybutane-1,2,3-tricarboxylate hydro-lyase, EC 4.2.1.99
   (2S,3R)-3-hydroxybutane-1,2,3-tricarboxylate <-> (Z)-but-2-ene-1,2,3-tricarboxylate + H2O  (intracellular)
   Genes: ECs0122

8. 2-Hydroxybutane-1,2,3-tricarboxylate hydro-lyase, EC 4.2.1.79
   (2R,3S)-2-methylcitrate <-> (Z)-but-2-ene-1,2,3-tricarboxylate + H2O  (intracellular)
   Genes: ECs0387

9. glycerone-phosphate phosphate-lyase (methylglyoxal-forming), EC 4.2.3.3
   methylglyoxal + phosphate <-> glycerone phosphate  (intracellular)
   Genes: ECs1047 or MetaCyc_GJFA_1043_MONOMER

10. Propane-1,2-diol:NAD+ oxidoreductase, EC 1.1.1.77
   H(+) + NADH(2-) + (S)-lactaldehyde <-> propane-1,2-diol + NAD(+)  (intracellular)
   Genes: ECs3659

11. Propane-1,3-diol:NAD+ 1-oxidoreductase, EC 1.1.1.1, 1.1.1.202
   H(+) + NADH(2-) + propanal <-> propan-1-ol + NAD(+)  (intracellular)
   Genes: MetaCyc_GJFA_405_MONOMER or MetaCyc_GJFA_1725_MONOMER or MetaCyc_GJFA_2054_MONOMER or MetaCyc_GJFA_2463_MONOMER or MetaCyc_GJFA_4433_MONOMER

12. ATP:propanoate phosphotransferase, EC 2.7.2.1, 2.7.2.15
   ATP + propionate <-> propanoyl phosphate + ADP  (intracellular)
   Genes: ECs3995 or ECs3180 or MetaCyc_GJFA_3955_MONOMER

13. propanoyl-CoA:phosphate propanoyltransferase, EC 2.3.1.8, 2.3.1.n10
   CoA + propanoyl phosphate <-> propionyl-CoA(4-) + phosphate  (intracellular)
   Genes: ECs3181

14. propanoyl-CoA:formate C-propanoyltransferase, EC 2.3.1.54
   formate + propionyl-CoA(4-) <-> CoA + 2-oxobutanoate  (intracellular)
   Genes: ECs0986 or ECs3994 or ECs4880

15. (S)-methylmalonyl-CoA carboxy-lyase (propanoyl-CoA-forming), EC 4.1.1.41
   H(+) + (S)-methylmalonyl-CoA(5-) <-> CO(2) + propionyl-CoA(4-)  (intracellular)
   Genes: ECs3789

16. Propionyladenylate:CoA propionyltransferase, EC 6.2.1.1, 6.2.1.17
   H(+) + AMP + propionyl-CoA(4-) <-> CoA + propanoyl-AMP(1-)  (intracellular)
   Genes: ECs0388 or ECs5051

17. ATP:propanoate adenylyltransferase, EC 2.8.3.1, 6.2.1.1, 6.2.1.17
   H(+) + ATP + propionate <-> diphosphate(3-) + propanoyl-AMP(1-)  (intracellular)
   Genes: ECs0388 or ECs5051

18. propanoyl-CoA:oxaloacetate C-propanoyltransferase (thioester-hydrolysing, 1-carboxyethyl-forming), EC 2.3.3.5, 4.1.3.31
   H2O + oxaloacetate + propionyl-CoA(4-) <-> H(+) + (2R,3S)-2-methylcitrate + CoA  (intracellular)
   Genes: ECs0386

19. Succinate:CoA ligase (ADP-forming), EC 6.2.1.4, 6.2.1.5
   ADP + phosphate + succinyl-CoA(5-) <-> CoA + succinate(2-) + ATP  (intracellular)
   Genes: ECs0753 or ECs0754

20. Succinate:CoA ligase (GDP-forming), EC 6.2.1.4
   H(+) + CoA + succinate(2-) + GTP <-> GDP(2-) + phosphate + succinyl-CoA(5-)  (intracellular)
   Genes: ECs0753 or ECs0754

21. (R)-Methylmalonyl-CoA CoA-carbonylmutase, EC 5.4.99.2
   succinyl-CoA(5-) <-> (R)-methylmalonyl-CoA(5-)  (intracellular)
   Genes: ECs3787

Genes: ECs0753, ECs0754, ECs3701, ECs3787, ECs3224, ECs4774, MetaCyc_GJFA_382_MONOMER, ECs1879, ECs3523, MetaCyc_GJFA_1855_MONOMER, MetaCyc_GJFA_3487_MONOMER, ECs1047, MetaCyc_GJFA_1043_MONOMER, ECs3659, ECs0187, ECs3200, ECs4127, ECs4128, ECs3181, ECs0986, ECs3994, ECs4880, ECs3995, ECs3180, MetaCyc_GJFA_3955_MONOMER, ECs0387, ECs0122, ECs3789, ECs0388, ECs5051, ECs0385, MetaCyc_GJFA_379_MONOMER, ECs0386, MetaCyc_GJFA_405_MONOMER, MetaCyc_GJFA_1725_MONOMER, MetaCyc_GJFA_2054_MONOMER, MetaCyc_GJFA_2463_MONOMER, MetaCyc_GJFA_4433_MONOMER